CP020100 (sDiegoMart/coralme): Ubiquinone and other terpenoid-quinone biosynthesis
Organism: an organism or community that the file does not name
3 reactions and 2 genes.
The model file names no subsystems; reactions are grouped by the subsystem or pathway that their identifiers have in BiGG, VMH, KEGG or MetaCyc, so a group may be only a fragment of its pathway.

1. S-adenosyl-L-methionine:2-nonaprenyl-3-methyl-5-hydroxy-6-methoxy- (rxn05003), EC 2.1.1.222, 2.1.1.64
   S-Adenosyl-L-methionine + 3-Demethylubiquinol-9 ⇌ H+ + S-Adenosyl-L-homocysteine + Ubiquinol-9  (cytosol)
   Genes: G_PA14_23220

2. 2-octaprenyl-6-hydroxyphenol methylase (rxn03395), EC 2.1.1.222, 2.1.1.64
   S-Adenosyl-L-methionine + 2-Octaprenyl-6-hydroxyphenol ⇌ H+ + S-Adenosyl-L-homocysteine + 2-Octaprenyl-6-methoxyphenol  (cytosol)
   Genes: G_PA14_23220

3. solanesyl-diphosphate:4-hydroxybenzoate nonaprenyltransferase (rxn05034), EC 2.5.1.39
   4-Hydroxybenzoate + Solanesyl diphosphate → Diphosphate + Nonaprenyl-4-hydroxybenzoate  (cytosol)
   Genes: G_PA14_70730

Genes: G_PA14_23220, G_PA14_70730